Benzoate degradation in Ehrlichia chaffeensis str. West Paces
Subsystem of 1249650.3 (emmamglass/ProbioticsAndWomensHealth), a genome-scale metabolic model of Ehrlichia chaffeensis str. West Paces. It holds 3 reactions and 3 genes.
The model file names no subsystems; reactions are grouped by the subsystem or pathway that their identifiers have in BiGG, VMH, KEGG or MetaCyc, so a group may be only a fragment of its pathway.
Gene identifiers with a prefix, such as pre:PCA10_17250, appear to be sequence matches in KEGG and can belong to other species.

1. 4-Carboxymethylbut-3-en-4-olide enol-lactonohydrolase, EC 3.1.1.24
   3-oxoadipate-enol-lactone + H2O <-> 3-Oxoadipate + H+  (cytosol)
   Genes: pre:PCA10_17250

2. Protocatechuate:oxygen 3,4-oxidoreductase (decyclizing), EC 1.13.11.3
   Protocatechuate + O2 -> 3-Carboxy-cis,cis-muconate + 2 H+  (cytosol)
   Genes: ech:ECH_0368

3. 3-hydroxypimeloyl-CoA:NAD+ oxidoreductase, EC 1.1.1.259
   3-Hydroxypimelyl-CoA + NAD <-> 3-Ketopimelyl-CoA + NADH + H+  (cytosol)
   Genes: ech:ECH_0585